# Serine Biosynthesis and Metabolism (PW331806)

Organism: Klebsiella pneumoniae subsp. pneumoniae MGH 78578
Category: Metabolic
Propagated by homology from PW000809

## Description
Serine biosynthesis is a major metabolic pathway in E. coli. Its end product, serine, is not only used in protein synthesis, but also as a precursor for the biosynthesis of glycine, cysteine, tryptophan, and phospholipids. In addition, it directly or indirectly serves as a source of one-carbon units for the biosynthesis of various compounds. The biosynthesis of serine starts with 3-phosphoglyceric acid being metabolized by a NAD driven D-3-phosphoglycerate dehydrogenase / α-ketoglutarate reductase resulting in the release of a NADH, a hydrogen ion and a phosphohydroxypyruvic acid. The latter compound then interacts with an L-glutamic acid through a 3-phosphoserine aminotransferase / phosphohydroxythreonine aminotransferase resulting in oxoglutaric acid and DL-D-phosphoserine. The DL-D-phosphoserine can also be imported into the cytoplasm through a phosphonate ABC transporter. The DL-D-phosphoserine is dephosphorylated by interacting with a water molecule through a phosphoserine phosphatase resulting in the release of a phosphate and an L-serine L-serine is then metabolized by being dehydrated through either a L-serine dehydratase 2 or a L-serine dehydratase 1 resulting in the release of a water molecule, a hydrogen ion and a 2-aminoacrylic acid. The latter compound is an isomer of a 2-iminopropanoate which reacts spontaneously with a water molecule and a hydrogen ion resulting in the release of Ammonium and pyruvic acid. Pyruvic acid then interacts with a coenzyme A through a NAD driven pyruvate dehydrogenase complex resulting in the release of a NADH, a carbon dioxide and an acetyl-CoA.